One subsystem of KBase model GCF_000317575.1, a genome-scale metabolic model of Stanieria cyanosphaera PCC 7437: 14 reactions and 17 genes.
The model file names no subsystems; reactions are grouped by the subsystem or pathway that their identifiers have in BiGG, VMH, KEGG or MetaCyc, so a group may be only a fragment of its pathway.

- H2O + N-Acetyl-D-glucosamine 6-phosphate ⇌ Acetate + D-Glucosamine phosphate in the cytosol. N-Acetyl-D-glucosamine-6-phosphate amidohydrolase (EC 3.5.1.25), encoded by STA7437_RS08835.
- D-Glucosamine1-phosphate ⇌ D-Glucosamine phosphate in the cytosol. D-Glucosamine 1-phosphate 1,6-phosphomutase (EC 5.4.2.10), encoded by STA7437_RS07970 and STA7437_RS16055.
- N-Acetyl-D-glucosamine 6-phosphate ⇌ N-Acetylmannosamine 6-phosphate in the cytosol. N-Acetyl-D-glucosamine 6-phosphate 2-epimerase (EC 5.1.3.9), encoded by STA7437_RS04575.
- UDP-glucose + Sulfite ⇌ H2O + UDP-6-sulfoquinovose in the cytosol. UDP-6-sulfo-6-deoxyglucose sulfohydrolase (EC 3.13.1.1), encoded by STA7437_RS21640.
- NADP + UDP-MurNAc ⇌ NADPH + H+ + UDP-N-acetylglucosamine enolpyruvate in the cytosol. UDP-N-acetylmuramate:NADP+ oxidoreductase (EC 1.1.1.158, 1.3.1.98), encoded by STA7437_RS01140.
- UDP-N-acetylglucosamine + Phosphoenolpyruvate ⇌ Phosphate + UDP-N-acetylglucosamine enolpyruvate in the cytosol. Phosphoenolpyruvate:UDP-N-acetyl-D-glucosamine 1-carboxyvinyl-transferase (EC 2.5.1.7), encoded by STA7437_RS21815.
- H2O + Chitobiose → 2 N-Acetyl-D-glucosamine in the cytosol. chitobiose N-acetylglucosaminohydrolase (EC 3.2.1.52), encoded by STA7437_RS04460.
- Acetyl-CoA + D-Glucosamine1-phosphate → CoA + H+ + N-Acetyl-D-glucosamine1-phosphate in the cytosol. Acetyl-CoA:D-glucosamine-1-phosphate N-acetyltransferase (EC 2.3.1.157), encoded by STA7437_RS18795.
- UTP + N-Acetyl-D-glucosamine1-phosphate ⇌ PPi + UDP-N-acetylglucosamine in the cytosol. UTP:N-acetyl-alpha-D-glucosamine-1-phosphate uridylyltransferase (EC 2.7.7.23), encoded by STA7437_RS18795.
- H2O + UDP-N-acetylglucosamine → UDP + N-Acetyl-D-mannosamine in the cytosol. UDP-N-acetyl-D-glucosamine 2-epimerase (EC 3.2.1.183, 5.1.3.14), encoded by STA7437_RS13560.
- H2O + Phosphoenolpyruvate + N-Acetyl-D-mannosamine → Phosphate + Neu5Ac in the cytosol. phosphoenolpyruvate:N-acetyl-D-mannosamine C-(1-carboxyvinyl)transferase (phosphate-hydrolysing, 2-carboxy-2-oxoethyl-forming) (EC 2.5.1.56, 4.1.3.19), encoded by STA7437_RS12760.
- CTP + Neu5Ac → PPi + H+ + CMP-N-acetylneuraminate in the cytosol. CTP:N-acetylneuraminate cytidylyltransferase (EC 2.7.7.43), encoded by STA7437_RS12755.
- UDP-N-acetylglucosamine ⇌ UDP-N-acetyl-D-galactosamine in the cytosol. UDP-N-acetyl-D-glucosamine 4-epimerase (EC 5.1.3.2, 5.1.3.7), encoded by STA7437_RS03045 and STA7437_RS06635 and STA7437_RS20510 and STA7437_RS07210 and STA7437_RS07600.
- UDP-N-acetylglucosamine ⇌ UDP-N-acetyl-D-mannosamine in the cytosol. UDP-N-acetyl-D-glucosamine 2-epimerase (EC 5.1.3.14), encoded by STA7437_RS13560.

Genes: STA7437_RS12755, STA7437_RS13560, STA7437_RS03045, STA7437_RS06635, STA7437_RS20510, STA7437_RS07210, STA7437_RS07600, STA7437_RS08835, STA7437_RS12760, STA7437_RS04575, STA7437_RS21640, STA7437_RS01140, STA7437_RS21815, STA7437_RS04460, STA7437_RS18795, STA7437_RS07970, STA7437_RS16055

Subsystem: Amino sugar and nucleotide sugar metabolism